Degradation of aromatic compounds - Escherichia coli SMS-3-5 (environmental)
KEGG pathway ecm01220
Organism: Escherichia coli SMS-3-5 (environmental) (Prokaryotes > Bacteria > Enterobacteria > Escherichia)
Projected from a reference pathway through KEGG orthologs, so not all of it need apply to this organism.
Class: Pathway map

Microorganisms are known to be capable of degrading diverse chemical substances including man-made chemicals in the environment that are mostly aromatic compounds. This diagram illustrates combination patterns of reaction modules for biodegradation of aromatic compounds, consisting of three main types of ring dihydroxylation modules, followed by meta- or ortho-cleavage modules, together with an optional preprocessing module for converting methyl group to carboxyl group on the aromatic ring.

## Trans-cinnamate degradation, trans-cinnamate => acetyl-CoA (module M00545, complete in this genome)
(1) trans-Cinnamate => cis-3-(3-Carboxyethenyl)-3,5-cyclohexadiene-1,2-diol. trans-Cinnamate + Oxygen + NADH + H+ <=> cis-3-(3-Carboxyethenyl)-3,5-cyclohexadiene-1,2-diol + NAD+ (R06783, EC 1.14.12.19). Catalysed by 3-phenylpropionate/trans-cinnamate dioxygenase ferredoxin reductase component: hcaD (EcSMS35_2695); 3-phenylpropionate/trans-cinnamate dioxygenase subunit alpha: hcaE (EcSMS35_2691); 3-phenylpropionate/trans-cinnamate dioxygenase subunit beta: hcaF (EcSMS35_2692); 3-phenylpropionate/trans-cinnamate dioxygenase ferredoxin component: hcaC (EcSMS35_2693).
(2) cis-3-(3-Carboxyethenyl)-3,5-cyclohexadiene-1,2-diol => trans-2,3-Dihydroxycinnamate. cis-3-(3-Carboxyethenyl)-3,5-cyclohexadiene-1,2-diol + NAD+ <=> trans-2,3-Dihydroxycinnamate + NADH + H+ (R06785, EC 1.3.1.87). Catalysed by 2,3-dihydroxy-2,3-dihydrophenylpropionate dehydrogenase: hcaB (EcSMS35_2694).
(3) From the substrate of step 1: trans-Cinnamate => trans-3-Hydroxycinnamate. Reaction R06781. No gene is listed for this step.
(4) trans-3-Hydroxycinnamate => trans-2,3-Dihydroxycinnamate. trans-3-Hydroxycinnamate + Oxygen + NADH + H+ <=> trans-2,3-Dihydroxycinnamate + H2O + NAD+ (R06787, EC 1.14.13.127). Catalysed by 3-(3-hydroxy-phenyl)propionate hydroxylase: mhpA (EcSMS35_0378).
(5) trans-2,3-Dihydroxycinnamate => 2-Hydroxy-6-ketononatrienedioate. trans-2,3-Dihydroxycinnamate + Oxygen <=> 2-Hydroxy-6-ketononatrienedioate (R06788, EC 1.13.11.16). Catalysed by 2,3-dihydroxyphenylpropionate 1,2-dioxygenase: mhpB (EcSMS35_0379).
(6) 2-Hydroxy-6-ketononatrienedioate => 2-Hydroxy-2,4-pentadienoate. 2-Hydroxy-6-ketononatrienedioate + H2O <=> 2-Hydroxy-2,4-pentadienoate + Fumarate (R06789, EC 3.7.1.14). Catalysed by 2-hydroxy-6-oxonona-2,4-dienedioate hydrolase: mhpC (EcSMS35_0380).
(7) 2-Hydroxy-2,4-pentadienoate => 4-Hydroxy-2-oxopentanoate. 2-Hydroxy-2,4-pentadienoate + H2O <=> 4-Hydroxy-2-oxopentanoate (R02601, EC 4.2.1.80). Catalysed by 2-keto-4-pentenoate hydratase: mhpD (EcSMS35_0381).
(8) 4-Hydroxy-2-oxopentanoate => Acetaldehyde. Acetaldehyde + Pyruvate <=> 4-Hydroxy-2-oxopentanoate (R00750, EC 4.1.3.39). Catalysed by 4-hydroxy 2-oxovalerate aldolase: mhpE (EcSMS35_0383).
(9) Acetaldehyde => Acetyl-CoA. Acetaldehyde + CoA + NAD+ <=> Acetyl-CoA + NADH + H+ (R00228, EC 1.2.1.10). Catalysed by acetaldehyde dehydrogenase / alcohol dehydrogenase: adhE (EcSMS35_1901); acetaldehyde dehydrogenase: mhpF (EcSMS35_0382).

## Further reactions
2-Hydroxymuconate <=> gamma-Oxalocrotonate (R03966, EC 5.3.2.6). Catalysed by 4-oxalocrotonate tautomerase: EcSMS35_1713.
2-Hydroxy-5-methyl-cis,cis-muconate <=> 2-Oxo-5-methyl-cis-muconate (R05389, EC 5.3.2.6). Catalysed by 4-oxalocrotonate tautomerase: EcSMS35_1713.
Succinate + 2-Hydroxy-2,4-pentadienoate => 2-Hydroxy-6-oxonona-2,4-diene-1,9-dioate. 2-Hydroxy-2,4-pentadienoate + Succinate <=> 2-Hydroxy-6-oxonona-2,4-diene-1,9-dioate + H2O (R02603, EC 3.7.1.14). Catalysed by 2-hydroxy-6-oxonona-2,4-dienedioate hydrolase: mhpC.
Phenol => 4-Hydroxybenzoate. 4-Hydroxybenzoate <=> Phenol + CO2 (R01238, EC 4.1.1.61). Catalysed by vanillate/4-hydroxybenzoate decarboxylase subunit C: kpdC (EcSMS35_2863); flavin prenyltransferase: ubiX (EcSMS35_2467), kpdB (EcSMS35_2864); vanillate/4-hydroxybenzoate decarboxylase subunit D: kpdD (EcSMS35_2862).
3-(3-Hydroxyphenyl)propanoic acid => 3-(2,3-Dihydroxyphenyl)propanoate. 3-(3-Hydroxyphenyl)propanoic acid + Oxygen + NADH + H+ <=> 3-(2,3-Dihydroxyphenyl)propanoate + H2O + NAD+ (R06786, EC 1.14.13.127). Catalysed by 3-(3-hydroxy-phenyl)propionate hydroxylase: mhpA.
3-(2,3-Dihydroxyphenyl)propanoate => 2-Hydroxy-6-oxonona-2,4-diene-1,9-dioate. 3-(2,3-Dihydroxyphenyl)propanoate + Oxygen <=> 2-Hydroxy-6-oxonona-2,4-diene-1,9-dioate (R04376, EC 1.13.11.16). Catalysed by 2,3-dihydroxyphenylpropionate 1,2-dioxygenase: mhpB.
Phenylpropanoate => cis-3-(Carboxy-ethyl)-3,5-cyclo-hexadiene-1,2-diol. Phenylpropanoate + Oxygen + NADH + H+ <=> cis-3-(Carboxy-ethyl)-3,5-cyclo-hexadiene-1,2-diol + NAD+ (R06782, EC 1.14.12.19). Catalysed by 3-phenylpropionate/trans-cinnamate dioxygenase ferredoxin reductase component: hcaD; 3-phenylpropionate/trans-cinnamate dioxygenase subunit alpha: hcaE; 3-phenylpropionate/trans-cinnamate dioxygenase subunit beta: hcaF; 3-phenylpropionate/trans-cinnamate dioxygenase ferredoxin component: hcaC.
cis-3-(Carboxy-ethyl)-3,5-cyclo-hexadiene-1,2-diol => 3-(2,3-Dihydroxyphenyl)propanoate. cis-3-(Carboxy-ethyl)-3,5-cyclo-hexadiene-1,2-diol + NAD+ <=> 3-(2,3-Dihydroxyphenyl)propanoate + NADH + H+ (R06784, EC 1.3.1.87). Catalysed by 2,3-dihydroxy-2,3-dihydrophenylpropionate dehydrogenase: hcaB.
1-Hydroxymethylnaphthalene => 1-Naphthaldehyde. 1-Hydroxymethylnaphthalene + NAD+ <=> 1-Naphthaldehyde + NADH + H+ (R06917, EC 1.1.1.1). Catalysed by S-(hydroxymethyl)glutathione dehydrogenase / alcohol dehydrogenase: adhC (EcSMS35_0387); acetaldehyde dehydrogenase / alcohol dehydrogenase: adhE; alcohol dehydrogenase, propanol-preferring: EcSMS35_1696; alcohol dehydrogenase: adhB (EcSMS35_3917).
(2-Naphthyl)methanol => 2-Naphthaldehyde. (2-Naphthyl)methanol + NAD+ <=> 2-Naphthaldehyde + NADH + H+ (R06927, EC 1.1.1.1). Catalysed by S-(hydroxymethyl)glutathione dehydrogenase / alcohol dehydrogenase: adhC; acetaldehyde dehydrogenase / alcohol dehydrogenase: adhE; alcohol dehydrogenase, propanol-preferring: EcSMS35_1696; alcohol dehydrogenase: adhB.

## Modules complete in this genome
Trans-cinnamate degradation, trans-cinnamate => acetyl-CoA (M00545)
